One subsystem of 262_or_mb1_mdr_rdr_dp_mb2_lib_bz_fix (JorgeAEP/JorgeEspejel_MasterThesis), a genome-scale metabolic model of an organism or community that the file does not name: 4 reactions and 6 genes.
The model file names no subsystems; reactions are grouped by the subsystem or pathway that their identifiers have in BiGG, VMH, KEGG or MetaCyc, so a group may be only a fragment of its pathway.

1. BEF
   Betaine aldehyde + FAD + H2O -> FADH2 + Glycine betaine + H+  (cytosol)
   Genes: HEJEAJ_00089

2. Betaine-aldehyde dehydrogenase, EC 1.2.1.8
   Betaine aldehyde + H2O + NAD+ -> Glycine betaine + 2 H+ + NADH  (cytosol)
   Genes: HEJEAJ_01078
   Rhea 15305, 15306; KEGG R02565; MetaNetX MNXR96237

3. L-cysteine, EC 4.2.1.22, 4.4.1.1
   Hydrogen sulfide + L-Serine <-> L-Cysteine + H2O  (cytosol)
   Genes: HEJEAJ_00350
   KEGG R00891; MetaNetX MNXR96986

4. 2-Oxobutanoate dehydrogenase, cytosolic
   2-Oxobutanoate + CoA + NAD+ -> CO2 + NADH + Propanoyl-CoA  (cytosol)
   Genes: HEJEAJ_00279 and HEJEAJ_00281 and HEJEAJ_00282
   Rhea 33223, 33224; MetaNetX MNXR102133

Genes: HEJEAJ_00089, HEJEAJ_01078, HEJEAJ_00350, HEJEAJ_00279, HEJEAJ_00281, HEJEAJ_00282

Subsystem: Glycine, serine and threonine metabolism